Cardiolipin Biosynthesis CL(18:0/18:0/18:1(11Z)/22:1(13Z)) (SMP0099072, PW100095)

Organism: Drosophila melanogaster
Category: Metabolic

Description
Cardiolipin (CL) is an important component of the inner mitochondrial membrane where it constitutes about 20% of the total lipid composition. It is essential for the optimal function of numerous enzymes that are involved in mitochondrial energy metabolism (Wikipedia). Cardiolipin biosynthesis occurs mainly in the mitochondria, but there also exists an alternative synthesis route for CDP-diacylglycerol that takes place in the endoplasmic reticulum. This second route may supplement this pathway. All membrane-localized enzymes are coloured dark green in the image. First, dihydroxyacetone phosphate (or glycerone phosphate) from glycolysis is used by the cytosolic enzyme glycerol-3-phosphate dehydrogenase [NAD(+)] to synthesize sn-glycerol 3-phosphate. Second, the mitochondrial outer membrane enzyme glycerol-3-phosphate acyltransferase esterifies an acyl-group to the sn-1 position of sn-glycerol 3-phosphate to form 1-acyl-sn-glycerol 3-phosphate (lysophosphatidic acid or LPA). Third, the enzyme 1-acyl-sn-glycerol-3-phosphate acyltransferase converts LPA into phosphatidic acid (PA or 1,2-diacyl-sn-glycerol 3-phosphate) by esterifying an acyl-group to the sn-2 position of the glycerol backbone. PA is then transferred to the inner mitochondrial membrane to continue cardiolipin synthesis. Fourth, magnesium-dependent phosphatidate cytidylyltransferase catalyzes the conversion of PA into CDP-diacylglycerol. Fifth, CDP-diacylglycerol--glycerol-3-phosphate 3-phosphatidyltransferase synthesizes phosphatidylglycerophosphate (PGP). Sixth, phosphatidylglycerophosphatase and protein-tyrosine phosphatase dephosphorylates PGP to form phosphatidylglycerol (PG). Last, cardiolipin synthase catalyzes the synthesis of cardiolipin by transferring a phosphatidyl group from a second CDP-diacylglycerol to PG. It requires a divalent metal cation cofactor.

Proteins
Phosphatidate cytidylyltransferase (CdsA-RA, B6IDT4); BcDNA.GH07066 (mino, Q9Y137); 1-acyl-sn-glycerol-3-phosphate acyltransferase (Agpat1, Q9VYJ4); Glycerol-3-phosphate dehydrogenase [NAD(+)], cytoplasmic (Gpdh, Q9VML0); CDP-diacylglycerol--glycerol-3-phosphate 3-phosphatidyltransferase (PL D, Q9VE36); Phosphatidylglycerophosphatase and protein-tyrosine phosphatase 1 (PTPMT1, Q9VCI6); Probable cardiolipin synthase (CMP-forming) (CLS, Q9VBN4)

Metabolites
CDP-DG(18:0/18:0); CDP-DG(18:1(11Z)/22:1(13Z)); CL(18:0/18:0/18:1(11Z)/22:1(13Z)); Coenzyme A; Cytidine monophosphate; Cytidine triphosphate; Dihydroxyacetone phosphate; Glycerol 3-phosphate; Hydrogen Ion; LPA(18:0/0:0); NAD; NADH; PA(18:0/18:0); PG(18:0/18:0); PGP(18:0/18:0); Phosphate; Pyrophosphate; Stearoyl-CoA; Water

Reactions
1. NADH + Dihydroxyacetone phosphate + Hydrogen Ion => NAD + Glycerol 3-phosphate; enzyme: Glycerol-3-phosphate dehydrogenase [NAD(+)], cytoplasmic (Gpdh)
2. Stearoyl-CoA + Glycerol 3-phosphate => Coenzyme A + LPA(18:0/0:0); enzyme: BcDNA.GH07066 (mino)
3. Stearoyl-CoA + LPA(18:0/0:0) => Coenzyme A + PA(18:0/18:0); enzyme: 1-acyl-sn-glycerol-3-phosphate acyltransferase (Agpat1)
4. Transport: PA(18:0/18:0) [Mitochondrial Outer Membrane] => PA(18:0/18:0) [Mitochondrial Inner Membrane]
5. Cytidine triphosphate + PA(18:0/18:0) => Pyrophosphate + CDP-DG(18:0/18:0); enzyme: Phosphatidate cytidylyltransferase (CdsA-RA); EC 2.7.7.41
6. CDP-DG(18:0/18:0) + Glycerol 3-phosphate => Cytidine monophosphate + PGP(18:0/18:0); enzyme: CDP-diacylglycerol--glycerol-3-phosphate 3-phosphatidyltransferase (PL D); EC 2.7.8.5
7. Water + PGP(18:0/18:0) => PG(18:0/18:0) + Phosphate; enzyme: Phosphatidylglycerophosphatase and protein-tyrosine phosphatase 1 (PTPMT1)
8. PG(18:0/18:0) + CDP-DG(18:1(11Z)/22:1(13Z)) => CL(18:0/18:0/18:1(11Z)/22:1(13Z)) + Cytidine monophosphate; enzyme: Probable cardiolipin synthase (CMP-forming) (CLS)

Linked pathways
Glycolysis via Dihydroxyacetone phosphate